One subsystem of Gut microbiome atlas model msp_0630, a genome-scale metabolic model of [Eubacterium] sp. CAG:161 (metagenomic species pangenome msp_0630): 9 reactions.
The model file names no subsystems; reactions are grouped by the subsystem or pathway that their identifiers have in BiGG, VMH, KEGG or MetaCyc, so a group may be only a fragment of its pathway.

1. 5'-deoxy-5-fluorocytidine aminohydrolase, EC 3.5.4.5
   NH3 + Doxifluridine → H2O + H+ + 5'-Deoxy-5-fluorocytidine  (cytosol)

2. 5-fluorouridine:phosphate alpha-D-ribosyltransferase, EC 2.4.2.3
   Ribose 1-phosphate + 5-FU ⇌ Phosphate + H+ + 5-Fluorouridine  (cytosol)

3. ATP:5-fluorouridine 5'-phosphotransferase, EC 2.7.1.48
   ATP + 5-Fluorouridine ⇌ ADP + 5-Fluorouridine monophosphate  (cytosol)

4. 5-fluorouridine monophosphate:diphosphate, EC 2.4.2.10
   PRPP + 5-FU → PPi + 5-Fluorouridine monophosphate  (cytosol)

5. 6-thioinosine 5'-monophosphate:diphosphate, EC 2.4.2.8
   PRPP + Mercaptopurine ⇌ PPi + 6-Thioinosine 5'-monophosphate  (cytosol)

6. 6-thioinosine 5'-monophosphate:NAD+ oxidoreductase, EC 1.1.1.205
   H2O + NAD + 6-Thioinosine 5'-monophosphate ⇌ NADH + H+ + 6-Thioxanthine 5'-monophosphate  (cytosol)

7. 6-methylthiopurine 5'-monophosphate ribonucleotide:diphosphate, EC 2.4.2.8
   PRPP + 6-Methylmercaptopurine → PPi + 6-Methylthioinosine-5'-monophosphate  (cytosol)

8. 6-thioguanosine monophosphate:diphosphate, EC 2.4.2.8
   PRPP + Thioguanine ⇌ PPi + 6-Thioguanosine monophosphate  (cytosol)

9. 6-thioxanthine 5'-monophosphate:L-glutamine amido-ligase, EC 6.3.5.2
   PPi + AMP + L-Glutamate + H+ + 6-Thioguanosine monophosphate → H2O + ATP + L-Glutamine + 6-Thioxanthine 5'-monophosphate  (cytosol)

Subsystem: Drug metabolism - other enzymes